One subsystem of BiGGr 562_58149, a genome-scale metabolic model of Escherichia coli (genome 562.58149): 49 reactions and 94 genes.
The model file names no subsystems; reactions are grouped by the subsystem or pathway that their identifiers have in BiGG, VMH, KEGG or MetaCyc, so a group may be only a fragment of its pathway.

reaction | equation | compartment | EC | gene rule | PMID
glycerol-3-phosphate dehydrogenase (ubiquinone-8) | sn-glycerol 3-phosphate(2-) + ubiquinone-8 → glycerone phosphate(2-) + ubiquinol-8 | cytosol | - | (HGMBMBNG_01511 and HGMBMBNG_01512 and HGMBMBNG_01513) or HGMBMBNG_00318 | -
gamma-butyrobetainyl-CoA: carnitine CoA transferase | gamma-butyrobetainyl-CoA(3-) + (R)-carnitine ⇌ (R)-carnitinyl-CoA(3-) + 4-(trimethylammonio)butanoate | cytosol | 2.8.3.21 | HGMBMBNG_03711 | -
crotonobetainyl-CoA: carnitine CoA transferase | (R)-carnitine + (E)-4-(trimethylammonio)but-2-enoyl-CoA(3-) ⇌ (R)-carnitinyl-CoA(3-) + (E)-4-(trimethylammonio)but-2-enoate | cytosol | 2.8.3.21 | HGMBMBNG_03711 | -
Carnityl-CoA dehydratse | (R)-carnitinyl-CoA(3-) ⇌ (E)-4-(trimethylammonio)but-2-enoyl-CoA(3-) + H2O | cytosol | 4.2.1.149 | HGMBMBNG_03713 | -
carnitine-CoA racemase | (R)-carnitinyl-CoA(3-) ⇌ (S)-carnitinyl-CoA(3-) | cytosol | 5.1.1 | HGMBMBNG_03713 | -
Crotonobetaine-CoA Ligase | ATP(4-) + coenzyme A(4-) + (E)-4-(trimethylammonio)but-2-enoate → ADP(3-) + (E)-4-(trimethylammonio)but-2-enoyl-CoA(3-) + phosphate | cytosol | - | HGMBMBNG_03712 | -
ATP synthase (four protons for one ATP) (periplasm) | ADP(3-) [cytosol] + 4 hydron [periplasm] + phosphate [cytosol] ⇌ ATP(4-) [cytosol] + H2O [cytosol] + 3 hydron [cytosol] | several | 3.6.3.14 | (HGMBMBNG_04468 and HGMBMBNG_04476 and HGMBMBNG_04474 and HGMBMBNG_04472 and HGMBMBNG_04473 and HGMBMBNG_04475 and HGMBMBNG_04469 and HGMBMBNG_04471 and HGMBMBNG_04470) or (HGMBMBNG_04476 and HGMBMBNG_04474 and HGMBMBNG_04472 and HGMBMBNG_04473 and HGMBMBNG_04475 and HGMBMBNG_04469 and HGMBMBNG_04471 and HGMBMBNG_04470) | -
polyphosphate kinase | ATP(4-) + diphosphate(3-) → ADP(3-) + triphosphate(4-) | cytosol | - | HGMBMBNG_01246 | -
polyphosphate kinase | ATP(4-) + phosphate → ADP(3-) + diphosphate(3-) | cytosol | - | HGMBMBNG_01246 | -
D-Carnitine-CoA Ligase | ATP(4-) + coenzyme A(4-) + (S)-carnitine → ADP(3-) + (S)-carnitinyl-CoA(3-) + phosphate | cytosol | - | HGMBMBNG_03712 | -
Carnitine-CoA Ligase | ATP(4-) + coenzyme A(4-) + (R)-carnitine → ADP(3-) + (R)-carnitinyl-CoA(3-) + phosphate | cytosol | - | HGMBMBNG_03710 | -
NADH dehydrogenase (demethylmenaquinone-8 & 0 protons) | 2-demethylmenaquinone-8 + hydron + NADH(2-) → 2-demethylmenaquinol-8 + NAD(1-) | cytosol | - | HGMBMBNG_02609 or HGMBMBNG_02772 or HGMBMBNG_03703 or HGMBMBNG_04499 | -
Trimethylamine N-oxide reductase (demethylmenaquinol 8) | 2-demethylmenaquinol-8 + hydron + trimethylamine N-oxide → 2-demethylmenaquinone-8 + H2O + trimethylammonium | cytosol | - | HGMBMBNG_02881 and HGMBMBNG_02880 and HGMBMBNG_02882 | -
glycerol-3-phosphate dehydrogenase (demethylmenaquinone-8) | 2-demethylmenaquinone-8 + sn-glycerol 3-phosphate(2-) → 2-demethylmenaquinol-8 + glycerone phosphate(2-) | cytosol | 1.1.99.5 | HGMBMBNG_01511 and HGMBMBNG_01512 and HGMBMBNG_01513 | -
Dimethyl sulfoxide reductase (Demethylmenaquinol 8) | 2-demethylmenaquinol-8 + dimethyl sulfoxide → 2-demethylmenaquinone-8 + dimethyl sulfide + H2O | cytosol | - | HGMBMBNG_02881 and HGMBMBNG_02880 and HGMBMBNG_02882 | -
NADPH Quinone Reductase (2-Demethylmenaquinone-8) | 2-demethylmenaquinone-8 + hydron + NADPH(4-) → 2-demethylmenaquinol-8 + NADP(3-) | cytosol | - | HGMBMBNG_00709 | -
Trimethylamine N-oxide reductase (demethylmenaquinol 8) (periplasm) | 2-demethylmenaquinol-8 [cytosol] + hydron [periplasm] + trimethylamine N-oxide [periplasm] → 2-demethylmenaquinone-8 [cytosol] + H2O [periplasm] + trimethylammonium [periplasm] | several | - | (HGMBMBNG_02779 and HGMBMBNG_02780) or (HGMBMBNG_01868 and HGMBMBNG_01867) | -
Hydrogenase (Demethylmenaquinone-8: 2 protons) (periplasm) | 2-demethylmenaquinone-8 [cytosol] + dihydrogen [cytosol] + 2 hydron [cytosol] → 2-demethylmenaquinol-8 [cytosol] + 2 hydron [periplasm] | several | 1.18.99.1 | (HGMBMBNG_02803 and HGMBMBNG_02802 and HGMBMBNG_02804) or (HGMBMBNG_00741 and HGMBMBNG_00738 and HGMBMBNG_00739 and HGMBMBNG_00740) | -
Dimethyl sulfoxide reductase (Demethylmenaquinol 8) (periplasm) | 2-demethylmenaquinol-8 [cytosol] + dimethyl sulfoxide [periplasm] → 2-demethylmenaquinone-8 [cytosol] + dimethyl sulfide [periplasm] + H2O [periplasm] | several | - | HGMBMBNG_01868 and HGMBMBNG_01867 | -
NADH dehydrogenase (demethylmenaquinone-8 & 3 protons) (periplasm) | 2-demethylmenaquinone-8 [cytosol] + 4 hydron [cytosol] + NADH(2-) [cytosol] → 2-demethylmenaquinol-8 [cytosol] + 3 hydron [periplasm] + NAD(1-) [cytosol] | several | 1.6.5.3 | HGMBMBNG_01475 and HGMBMBNG_01477 and HGMBMBNG_01470 and HGMBMBNG_01472 and HGMBMBNG_01476 and HGMBMBNG_01466 and HGMBMBNG_01478 and HGMBMBNG_01467 and HGMBMBNG_01471 and HGMBMBNG_01473 and HGMBMBNG_01468 and HGMBMBNG_01474 and HGMBMBNG_01469 | -
NAD(P) transhydrogenase (periplasm) | 2 hydron [periplasm] + NADH(2-) [cytosol] + NADP(3-) [cytosol] → 2 hydron [cytosol] + NAD(1-) [cytosol] + NADPH(4-) [cytosol] | several | 1.6.1.1 | HGMBMBNG_02152 and HGMBMBNG_02151 | -
NADH dehydrogenase (menaquinone-8 & 0 protons) | hydron + menaquinone-8 + NADH(2-) → menaquinol-8 + NAD(1-) | cytosol | - | HGMBMBNG_02609 or HGMBMBNG_04499 or HGMBMBNG_03703 or HGMBMBNG_02772 | -
Dimethyl sulfoxide reductase (Menaquinol 8) | dimethyl sulfoxide + menaquinol-8 → dimethyl sulfide + H2O + menaquinone-8 | cytosol | - | (HGMBMBNG_02165 and HGMBMBNG_02164 and HGMBMBNG_02166 and HGMBMBNG_02167) or (HGMBMBNG_02881 and HGMBMBNG_02880 and HGMBMBNG_02882) | -
glycerol-3-phosphate dehydrogenase (menaquinone-8) | sn-glycerol 3-phosphate(2-) + menaquinone-8 → glycerone phosphate(2-) + menaquinol-8 | cytosol | - | HGMBMBNG_01511 and HGMBMBNG_01512 and HGMBMBNG_01513 | -
Trimethylamine N-oxide reductase (menaquinol 8) | hydron + menaquinol-8 + trimethylamine N-oxide → H2O + menaquinone-8 + trimethylammonium | cytosol | - | (HGMBMBNG_02881 and HGMBMBNG_02880 and HGMBMBNG_02882) or (HGMBMBNG_02165 and HGMBMBNG_02164 and HGMBMBNG_02166 and HGMBMBNG_02167) | -
Hydrogenase (menaquinone8: 2 protons) (periplasm) | dihydrogen [cytosol] + 2 hydron [cytosol] + menaquinone-8 [cytosol] → 2 hydron [periplasm] + menaquinol-8 [cytosol] | several | - | (HGMBMBNG_02803 and HGMBMBNG_02802 and HGMBMBNG_02804) or (HGMBMBNG_00741 and HGMBMBNG_00738 and HGMBMBNG_00739 and HGMBMBNG_00740) | -
Trimethylamine N-oxide reductase (menaquinol 8) (periplasm) | hydron [periplasm] + menaquinol-8 [cytosol] + trimethylamine N-oxide [periplasm] → H2O [periplasm] + menaquinone-8 [cytosol] + trimethylammonium [periplasm] | several | - | (HGMBMBNG_02779 and HGMBMBNG_02780) or (HGMBMBNG_01868 and HGMBMBNG_01867) | -
L-Lactate dehydrogenase (menaquinone) | (S)-lactate + menaquinone-8 → menaquinol-8 + pyruvate | cytosol | 1.1.2.3 | (HGMBMBNG_03483 and HGMBMBNG_03481 and HGMBMBNG_03482) or HGMBMBNG_00102 | -
Dimethyl sulfoxide reductase (Menaquinol 8) (periplasm) | dimethyl sulfoxide [periplasm] + menaquinol-8 [cytosol] → dimethyl sulfide [periplasm] + H2O [periplasm] + menaquinone-8 [cytosol] | several | - | HGMBMBNG_01868 and HGMBMBNG_01867 | -
NADPH Quinone Reductase (Menaquinone-8) | hydron + menaquinone-8 + NADPH(4-) → menaquinol-8 + NADP(3-) | cytosol | - | HGMBMBNG_00709 | -
cytochrome oxidase bd (menaquinol-8: 2 protons) (periplasm) | 2 hydron [cytosol] + menaquinol-8 [cytosol] + 0.5 dioxygen [cytosol] → H2O [cytosol] + 2 hydron [periplasm] + menaquinone-8 [cytosol] | several | - | HGMBMBNG_02798 and HGMBMBNG_02797 | -
NADH dehydrogenase (menaquinone-8 & 3 protons) (periplasm) | 4 hydron [cytosol] + menaquinone-8 [cytosol] + NADH(2-) [cytosol] → 3 hydron [periplasm] + menaquinol-8 [cytosol] + NAD(1-) [cytosol] | several | 1.6.5.3 | HGMBMBNG_01475 and HGMBMBNG_01477 and HGMBMBNG_01470 and HGMBMBNG_01472 and HGMBMBNG_01476 and HGMBMBNG_01466 and HGMBMBNG_01478 and HGMBMBNG_01467 and HGMBMBNG_01471 and HGMBMBNG_01473 and HGMBMBNG_01468 and HGMBMBNG_01474 and HGMBMBNG_01469 | -
quinol monooxygenase (menaquinol 8) | menaquinol-8 + 2 dioxygen → 2 hydron + menaquinone-8 + 2 superoxide | cytosol | - | HGMBMBNG_00708 | -
nitrite Reductase (NADH) | 5 hydron + 3 NADH(2-) + nitrite → 2 H2O + 3 NAD(1-) + ammonium | cytosol | 1.7.1.15, 1.7.1.4 | HGMBMBNG_00376 and HGMBMBNG_00377 | -
NAD transhydrogenase | NAD(1-) + NADPH(4-) → NADH(2-) + NADP(3-) | cytosol | 1.6.1.1, 1.6.1.2, 1.6.1.3 | HGMBMBNG_04213 | -
NADH dehydrogenase (ubiquinone-8 ) | hydron + NADH(2-) + ubiquinone-8 → NAD(1-) + ubiquinol-8 | cytosol | - | HGMBMBNG_02609 or HGMBMBNG_03703 or HGMBMBNG_04499 or HGMBMBNG_02772 | -
NADH dehydrogenase (ubiquinone-8 & 3 protons) (periplasm) | 4 hydron [cytosol] + NADH(2-) [cytosol] + ubiquinone-8 [cytosol] → 3 hydron [periplasm] + NAD(1-) [cytosol] + ubiquinol-8 [cytosol] | several | 1.6.5.3 | HGMBMBNG_00865 | -
cytochrome oxidase bd (ubiquinol-8: 2 protons) (periplasm) | 2 hydron [cytosol] + 0.5 dioxygen [cytosol] + ubiquinol-8 [cytosol] → H2O [cytosol] + 2 hydron [periplasm] + ubiquinone-8 [cytosol] | several | - | (HGMBMBNG_02798 and HGMBMBNG_02797) or (HGMBMBNG_03087 and HGMBMBNG_03088 and HGMBMBNG_03086) | -
NADPH Quinone Reductase (Ubiquinone-8) | hydron + NADPH(4-) + ubiquinone-8 → NADP(3-) + ubiquinol-8 | cytosol | - | HGMBMBNG_00709 | -
hydrogenase (ubiquinone-8: 2 protons) (periplasm) | dihydrogen [cytosol] + 2 hydron [cytosol] + ubiquinone-8 [cytosol] → 2 hydron [periplasm] + ubiquinol-8 [cytosol] | several | - | (HGMBMBNG_02803 and HGMBMBNG_02802 and HGMBMBNG_02804) or (HGMBMBNG_00741 and HGMBMBNG_00738 and HGMBMBNG_00739 and HGMBMBNG_00740) or (HGMBMBNG_01044 and HGMBMBNG_01043 and HGMBMBNG_01042 and HGMBMBNG_01046 and HGMBMBNG_01045 and HGMBMBNG_01047) | -
cytochrome oxidase bo3 (ubiquinol-8: 4 protons) (periplasm) | 4 hydron [cytosol] + 0.5 dioxygen [cytosol] + ubiquinol-8 [cytosol] → H2O [cytosol] + 4 hydron [periplasm] + ubiquinone-8 [cytosol] | several | - | HGMBMBNG_03366 and HGMBMBNG_03367 and HGMBMBNG_03369 and HGMBMBNG_03368 | -
formate dehydrogenase (quinone-8) (periplasm) | formate [periplasm] + 2 hydron [cytosol] + ubiquinone-8 [cytosol] → CO2 [periplasm] + hydron [periplasm] + ubiquinol-8 [cytosol] | several | - | (HGMBMBNG_04315 and HGMBMBNG_04313 and HGMBMBNG_04316) or (HGMBMBNG_02278 and HGMBMBNG_02275 and HGMBMBNG_02276) | -
Formate Dehydrogenase (menaquinone-8) (periplasm) | formate [periplasm] + 2 hydron [cytosol] + menaquinone-8 [cytosol] → CO2 [periplasm] + hydron [periplasm] + menaquinol-8 [cytosol] | several | - | (HGMBMBNG_02278 and HGMBMBNG_02275 and HGMBMBNG_02276) or (HGMBMBNG_04315 and HGMBMBNG_04313 and HGMBMBNG_04316) | -
pyruvate oxidase | H2O + pyruvate + ubiquinone-8 → acetate + CO2 + ubiquinol-8 | cytosol | - | HGMBMBNG_02905 | -
Glucose dehydrogenase (ubiquinone-8 as acceptor) (periplasm) | D-glucopyranose [periplasm] + H2O [periplasm] + ubiquinone-8 [cytosol] → D-gluconate [periplasm] + hydron [periplasm] + ubiquinol-8 [cytosol] | several | - | HGMBMBNG_03629 or HGMBMBNG_02939 | -
L-Lactate dehydrogenase (ubiquinone) | (S)-lactate + ubiquinone-8 → pyruvate + ubiquinol-8 | cytosol | 1.1.2.3 | (HGMBMBNG_03481 and HGMBMBNG_03483 and HGMBMBNG_03482) or HGMBMBNG_00102 | -
D-lactate dehydrogenase | (R)-lactate + ubiquinone-8 → pyruvate + ubiquinol-8 | cytosol | - | HGMBMBNG_01623 | -
quinol monooxygenase (Ubiquinol-8) | 2 dioxygen + ubiquinol-8 → 2 hydron + 2 superoxide + ubiquinone-8 | cytosol | - | HGMBMBNG_00708 | -
succinate dehydrogenase (irreversible) | ubiquinone-8 + succinate(2-) → fumarate(2-) + ubiquinol-8 | cytosol | - | HGMBMBNG_03099 and HGMBMBNG_03098 and HGMBMBNG_03097 and HGMBMBNG_03096 | -

Subsystem: Oxidative Phosphorylation